A KEGG organism pathway
Organism: Sinocyclocheilus rhinocerous (Eukaryotes > Animals > Fishes > Cypriniformes) (part 1 of 2)
Projected from a reference pathway through KEGG orthologs, so not all of it need apply to this organism.

Reaction sequence 1
Step 1: Acetyl-[acyl-carrier protein] + Malonyl-[acyl-carrier protein] => Acetoacetyl-[acp]. Acetyl-[acyl-carrier protein] + Malonyl-[acyl-carrier protein] <=> Acetoacetyl-[acp] + CO2 + Acyl-carrier protein (R04355, EC 2.3.1.179, 2.3.1.85). Catalysed by fatty acid synthase, animal type: 107722180, fasn (107755500); 3-oxoacyl-[acyl-carrier-protein] synthase II: oxsm (107751675).
Step 2: Acetoacetyl-[acp] => (3R)-3-Hydroxybutanoyl-[acyl-carrier protein]. (3R)-3-Hydroxybutanoyl-[acyl-carrier protein] + NADP+ <=> Acetoacetyl-[acp] + NADPH + H+ (R04533, EC 2.3.1.85, 1.1.1.-). Catalysed by fatty acid synthase, animal type: 107722180, fasn; carbonyl reductase 4 / 3-oxoacyl-[acyl-carrier protein] reductase beta subunit: 107718413, 107755259.
Step 3: (3R)-3-Hydroxybutanoyl-[acyl-carrier protein] => But-2-enoyl-[acyl-carrier protein]. (3R)-3-Hydroxybutanoyl-[acyl-carrier protein] <=> But-2-enoyl-[acyl-carrier protein] + H2O (R04428, EC 2.3.1.85, 4.2.1.-). Catalysed by fatty acid synthase, animal type: 107722180, fasn; 3-hydroxyacyl-thioester dehydratase, animal type: 107745404.
Step 4: But-2-enoyl-[acyl-carrier protein] => Butyryl-[acp]. Butyryl-[acp] + NADP+ <=> But-2-enoyl-[acyl-carrier protein] + NADPH + H+ (R04430, EC 2.3.1.85, 1.3.1.-). Catalysed by fatty acid synthase, animal type: 107722180, fasn; mitochondrial enoyl-[acyl-carrier protein] reductase / trans-2-enoyl-CoA reductase: 107711618, 107732725, mecr (107744600).
Step 5: Butyryl-[acp] + Malonyl-[acyl-carrier protein] => 3-Oxohexanoyl-[acp]. Butyryl-[acp] + Malonyl-[acyl-carrier protein] <=> 3-Oxohexanoyl-[acp] + CO2 + Acyl-carrier protein (R04952, EC 2.3.1.179, 2.3.1.85). Catalysed by fatty acid synthase, animal type: 107722180, fasn; 3-oxoacyl-[acyl-carrier-protein] synthase II: oxsm.
Step 6: 3-Oxohexanoyl-[acp] => (3R)-3-Hydroxyhexanoyl-[acyl-carrier protein]. (3R)-3-Hydroxyhexanoyl-[acyl-carrier protein] + NADP+ <=> 3-Oxohexanoyl-[acp] + NADPH + H+ (R04953, EC 2.3.1.85, 1.1.1.-). Catalysed by fatty acid synthase, animal type: 107722180, fasn; carbonyl reductase 4 / 3-oxoacyl-[acyl-carrier protein] reductase beta subunit: 107718413, 107755259.
Step 7: (3R)-3-Hydroxyhexanoyl-[acyl-carrier protein] => trans-Hex-2-enoyl-[acp]. (3R)-3-Hydroxyhexanoyl-[acyl-carrier protein] <=> trans-Hex-2-enoyl-[acp] + H2O (R04954, EC 2.3.1.85, 4.2.1.-). Catalysed by fatty acid synthase, animal type: 107722180, fasn; 3-hydroxyacyl-thioester dehydratase, animal type: 107745404.
Step 8: trans-Hex-2-enoyl-[acp] => Hexanoyl-[acp]. Hexanoyl-[acp] + NADP+ <=> trans-Hex-2-enoyl-[acp] + NADPH + H+ (R04956, EC 2.3.1.85, 1.3.1.-). Catalysed by fatty acid synthase, animal type: 107722180, fasn; mitochondrial enoyl-[acyl-carrier protein] reductase / trans-2-enoyl-CoA reductase: 107711618, 107732725, mecr.
Step 9: Hexanoyl-[acp] + Malonyl-[acyl-carrier protein] => 3-Oxooctanoyl-[acp]. Hexanoyl-[acp] + Malonyl-[acyl-carrier protein] <=> 3-Oxooctanoyl-[acp] + CO2 + Acyl-carrier protein (R04957, EC 2.3.1.179, 2.3.1.85). Catalysed by fatty acid synthase, animal type: 107722180, fasn; 3-oxoacyl-[acyl-carrier-protein] synthase II: oxsm.
Step 10: 3-Oxooctanoyl-[acp] => (3R)-3-Hydroxyoctanoyl-[acyl-carrier protein]. (3R)-3-Hydroxyoctanoyl-[acyl-carrier protein] + NADP+ <=> 3-Oxooctanoyl-[acp] + NADPH + H+ (R04536, EC 2.3.1.85, 1.1.1.-). Catalysed by fatty acid synthase, animal type: 107722180, fasn; carbonyl reductase 4 / 3-oxoacyl-[acyl-carrier protein] reductase beta subunit: 107718413, 107755259.
Step 11: (3R)-3-Hydroxyoctanoyl-[acyl-carrier protein] => trans-Oct-2-enoyl-[acp]. (3R)-3-Hydroxyoctanoyl-[acyl-carrier protein] <=> trans-Oct-2-enoyl-[acp] + H2O (R04537, EC 2.3.1.85, 4.2.1.-). Catalysed by fatty acid synthase, animal type: 107722180, fasn; 3-hydroxyacyl-thioester dehydratase, animal type: 107745404.
Step 12: trans-Oct-2-enoyl-[acp] => Octanoyl-[acp]. Octanoyl-[acp] + NADP+ <=> trans-Oct-2-enoyl-[acp] + NADPH + H+ (R04959, EC 2.3.1.85, 1.3.1.-). Catalysed by fatty acid synthase, animal type: 107722180, fasn; mitochondrial enoyl-[acyl-carrier protein] reductase / trans-2-enoyl-CoA reductase: 107711618, 107732725, mecr.
Step 13: Octanoyl-[acp] + Malonyl-[acyl-carrier protein] => 3-Oxodecanoyl-[acp]. Octanoyl-[acp] + Malonyl-[acyl-carrier protein] <=> 3-Oxodecanoyl-[acp] + CO2 + Acyl-carrier protein (R04960, EC 2.3.1.179, 2.3.1.85). Catalysed by fatty acid synthase, animal type: 107722180, fasn; 3-oxoacyl-[acyl-carrier-protein] synthase II: oxsm.
Step 14: 3-Oxodecanoyl-[acp] => (3R)-3-Hydroxydecanoyl-[acyl-carrier protein]. (3R)-3-Hydroxydecanoyl-[acyl-carrier protein] + NADP+ <=> 3-Oxodecanoyl-[acp] + NADPH (R04534, EC 2.3.1.85, 1.1.1.-). Catalysed by fatty acid synthase, animal type: 107722180, fasn; carbonyl reductase 4 / 3-oxoacyl-[acyl-carrier protein] reductase beta subunit: 107718413, 107755259.
Step 15: (3R)-3-Hydroxydecanoyl-[acyl-carrier protein] => trans-Dec-2-enoyl-[acp]. (3R)-3-Hydroxydecanoyl-[acyl-carrier protein] <=> trans-Dec-2-enoyl-[acp] + H2O (R04535, EC 2.3.1.85, 4.2.1.-). Catalysed by fatty acid synthase, animal type: 107722180, fasn; 3-hydroxyacyl-thioester dehydratase, animal type: 107745404.
Step 16: trans-Dec-2-enoyl-[acp] => Decanoyl-[acp]. Decanoyl-[acp] + NADP+ <=> trans-Dec-2-enoyl-[acp] + NADPH + H+ (R04962, EC 2.3.1.85, 1.3.1.-). Catalysed by fatty acid synthase, animal type: 107722180, fasn; mitochondrial enoyl-[acyl-carrier protein] reductase / trans-2-enoyl-CoA reductase: 107711618, 107732725, mecr.
Step 17: Decanoyl-[acp] + Malonyl-[acyl-carrier protein] => 3-Oxododecanoyl-[acp]. Decanoyl-[acp] + Malonyl-[acyl-carrier protein] <=> 3-Oxododecanoyl-[acp] + CO2 + Acyl-carrier protein (R04963, EC 2.3.1.179, 2.3.1.85). Catalysed by fatty acid synthase, animal type: 107722180, fasn; 3-oxoacyl-[acyl-carrier-protein] synthase II: oxsm.
Step 18: 3-Oxododecanoyl-[acp] => (3R)-3-Hydroxydodecanoyl-[acyl-carrier protein]. (3R)-3-Hydroxydodecanoyl-[acyl-carrier protein] + NADP+ <=> 3-Oxododecanoyl-[acp] + NADPH + H+ (R04964, EC 2.3.1.85, 1.1.1.-). Catalysed by fatty acid synthase, animal type: 107722180, fasn; carbonyl reductase 4 / 3-oxoacyl-[acyl-carrier protein] reductase beta subunit: 107718413, 107755259.
Step 19: (3R)-3-Hydroxydodecanoyl-[acyl-carrier protein] => trans-Dodec-2-enoyl-[acp]. (3R)-3-Hydroxydodecanoyl-[acyl-carrier protein] <=> trans-Dodec-2-enoyl-[acp] + H2O (R04965, EC 2.3.1.85, 4.2.1.-). Catalysed by fatty acid synthase, animal type: 107722180, fasn; 3-hydroxyacyl-thioester dehydratase, animal type: 107745404.
Step 20: trans-Dodec-2-enoyl-[acp] => Dodecanoyl-[acyl-carrier protein]. Dodecanoyl-[acyl-carrier protein] + NADP+ <=> trans-Dodec-2-enoyl-[acp] + NADPH + H+ (R04725, EC 2.3.1.85, 1.3.1.-). Catalysed by fatty acid synthase, animal type: 107722180, fasn; mitochondrial enoyl-[acyl-carrier protein] reductase / trans-2-enoyl-CoA reductase: 107711618, 107732725, mecr.
Step 21: Dodecanoyl-[acyl-carrier protein] + Malonyl-[acyl-carrier protein] => 3-Oxotetradecanoyl-[acp]. Dodecanoyl-[acyl-carrier protein] + Malonyl-[acyl-carrier protein] <=> 3-Oxotetradecanoyl-[acp] + CO2 + Acyl-carrier protein (R04726, EC 2.3.1.179, 2.3.1.85). Catalysed by fatty acid synthase, animal type: 107722180, fasn; 3-oxoacyl-[acyl-carrier-protein] synthase II: oxsm.
Step 22: 3-Oxotetradecanoyl-[acp] => (3R)-3-Hydroxytetradecanoyl-[acyl-carrier protein]. (3R)-3-Hydroxytetradecanoyl-[acyl-carrier protein] + NADP+ <=> 3-Oxotetradecanoyl-[acp] + NADPH + H+ (R04566, EC 2.3.1.85, 1.1.1.-). Catalysed by fatty acid synthase, animal type: 107722180, fasn; carbonyl reductase 4 / 3-oxoacyl-[acyl-carrier protein] reductase beta subunit: 107718413, 107755259.
Step 23: (3R)-3-Hydroxytetradecanoyl-[acyl-carrier protein] => trans-Tetradec-2-enoyl-[acp]. (3R)-3-Hydroxytetradecanoyl-[acyl-carrier protein] <=> trans-Tetradec-2-enoyl-[acp] + H2O (R04568, EC 2.3.1.85, 4.2.1.-). Catalysed by fatty acid synthase, animal type: 107722180, fasn; 3-hydroxyacyl-thioester dehydratase, animal type: 107745404.
Step 24: trans-Tetradec-2-enoyl-[acp] => Tetradecanoyl-[acp]. Tetradecanoyl-[acp] + NADP+ <=> trans-Tetradec-2-enoyl-[acp] + NADPH + H+ (R04967, EC 2.3.1.85, 1.3.1.-). Catalysed by fatty acid synthase, animal type: 107722180, fasn; mitochondrial enoyl-[acyl-carrier protein] reductase / trans-2-enoyl-CoA reductase: 107711618, 107732725, mecr.
Step 25: Tetradecanoyl-[acp] + Malonyl-[acyl-carrier protein] => 3-Oxohexadecanoyl-[acp]. Tetradecanoyl-[acp] + Malonyl-[acyl-carrier protein] <=> 3-Oxohexadecanoyl-[acp] + CO2 + Acyl-carrier protein (R04968, EC 2.3.1.179, 2.3.1.85). Catalysed by fatty acid synthase, animal type: 107722180, fasn; 3-oxoacyl-[acyl-carrier-protein] synthase II: oxsm.
Step 26: 3-Oxohexadecanoyl-[acp] => (3R)-3-Hydroxypalmitoyl-[acyl-carrier protein]. (3R)-3-Hydroxypalmitoyl-[acyl-carrier protein] + NADP+ <=> 3-Oxohexadecanoyl-[acp] + NADPH + H+ (R04543, EC 2.3.1.85, 1.1.1.-). Catalysed by fatty acid synthase, animal type: 107722180, fasn; carbonyl reductase 4 / 3-oxoacyl-[acyl-carrier protein] reductase beta subunit: 107718413, 107755259.
Step 27: (3R)-3-Hydroxypalmitoyl-[acyl-carrier protein] => trans-Hexadec-2-enoyl-[acp]. (3R)-3-Hydroxypalmitoyl-[acyl-carrier protein] <=> trans-Hexadec-2-enoyl-[acp] + H2O (R04544, EC 2.3.1.85, 4.2.1.-). Catalysed by fatty acid synthase, animal type: 107722180, fasn; 3-hydroxyacyl-thioester dehydratase, animal type: 107745404.
Step 28: trans-Hexadec-2-enoyl-[acp] => Hexadecanoyl-[acp]. Hexadecanoyl-[acp] + NADP+ <=> trans-Hexadec-2-enoyl-[acp] + NADPH + H+ (R04970, EC 2.3.1.85, 1.3.1.-). Catalysed by fatty acid synthase, animal type: 107722180, fasn; mitochondrial enoyl-[acyl-carrier protein] reductase / trans-2-enoyl-CoA reductase: 107711618, 107732725, mecr.

Reaction sequence 2
Step 1: Palmitoyl-CoA => trans-Hexadec-2-enoyl-CoA. Palmitoyl-CoA + FAD <=> trans-Hexadec-2-enoyl-CoA + FADH2 (R01279, EC 1.3.3.6, 1.3.8.7, 1.3.8.8, 1.3.8.9). Catalysed by acyl-CoA oxidase: acox3 (107708257), acox1 (107715490); acyl-CoA dehydrogenase: acadm (107729303); long-chain-acyl-CoA dehydrogenase: acadl (107747617); very long chain acyl-CoA dehydrogenase: 107731915, acadvl (107738021).
Step 2: trans-Hexadec-2-enoyl-CoA <=> (S)-3-Hydroxyhexadecanoyl-CoA. (S)-3-Hydroxyhexadecanoyl-CoA <=> trans-Hexadec-2-enoyl-CoA + H2O (R04738, EC 4.2.1.17). Catalysed by enoyl-CoA hydratase: 107725439, echs1 (107743519); enoyl-CoA hydratase / 3-hydroxyacyl-CoA dehydrogenase / 3,2-trans-enoyl-CoA isomerase: ehhadh (107749878); enoyl-CoA hydratase / long-chain 3-hydroxyacyl-CoA dehydrogenase: 107721447, 107741851, 107752738.
Step 3: (S)-3-Hydroxyhexadecanoyl-CoA <=> 3-Oxopalmitoyl-CoA. (S)-3-Hydroxyhexadecanoyl-CoA + NAD+ <=> 3-Oxopalmitoyl-CoA + NADH + H+ (R04737, EC 1.1.1.211, 1.1.1.35). Catalysed by 3-hydroxyacyl-CoA dehydrogenase: 107729339, hadh (107756993); enoyl-CoA hydratase / 3-hydroxyacyl-CoA dehydrogenase / 3,2-trans-enoyl-CoA isomerase: ehhadh; enoyl-CoA hydratase / long-chain 3-hydroxyacyl-CoA dehydrogenase: 107721447, 107741851, 107752738.
Step 4: 3-Oxopalmitoyl-CoA <=> Tetradecanoyl-CoA + Acetyl-CoA. Tetradecanoyl-CoA + Acetyl-CoA <=> CoA + 3-Oxopalmitoyl-CoA (R03991, EC 2.3.1.16). Catalysed by acetyl-CoA acyltransferase 2: 107752996, acaa2 (107754401); acetyl-CoA acyltransferase: 107719432, 107721451; acetyl-CoA acyltransferase 1: 107741015, 107758307.
Step 5: Tetradecanoyl-CoA => trans-Tetradec-2-enoyl-CoA. Tetradecanoyl-CoA + FAD <=> trans-Tetradec-2-enoyl-CoA + FADH2 (R03990, EC 1.3.3.6, 1.3.8.7, 1.3.8.8, 1.3.8.9). Catalysed by acyl-CoA oxidase: acox3, acox1; acyl-CoA dehydrogenase: acadm; long-chain-acyl-CoA dehydrogenase: acadl; very long chain acyl-CoA dehydrogenase: 107731915, acadvl.
Step 6: trans-Tetradec-2-enoyl-CoA <=> (S)-3-Hydroxytetradecanoyl-CoA. (S)-3-Hydroxytetradecanoyl-CoA <=> trans-Tetradec-2-enoyl-CoA + H2O (R04740, EC 4.2.1.17). Catalysed by enoyl-CoA hydratase: 107725439, echs1; enoyl-CoA hydratase / 3-hydroxyacyl-CoA dehydrogenase / 3,2-trans-enoyl-CoA isomerase: ehhadh; enoyl-CoA hydratase / long-chain 3-hydroxyacyl-CoA dehydrogenase: 107721447, 107741851, 107752738.
Step 7: (S)-3-Hydroxytetradecanoyl-CoA <=> 3-Oxotetradecanoyl-CoA. (S)-3-Hydroxytetradecanoyl-CoA + NAD+ <=> 3-Oxotetradecanoyl-CoA + NADH (R04739, EC 1.1.1.211, 1.1.1.35). Catalysed by 3-hydroxyacyl-CoA dehydrogenase: 107729339, hadh; enoyl-CoA hydratase / 3-hydroxyacyl-CoA dehydrogenase / 3,2-trans-enoyl-CoA isomerase: ehhadh; enoyl-CoA hydratase / long-chain 3-hydroxyacyl-CoA dehydrogenase: 107721447, 107741851, 107752738.
Step 8: 3-Oxotetradecanoyl-CoA <=> Lauroyl-CoA + Acetyl-CoA. Lauroyl-CoA + Acetyl-CoA <=> CoA + 3-Oxotetradecanoyl-CoA (R03858, EC 2.3.1.16). Catalysed by acetyl-CoA acyltransferase 2: 107752996, acaa2; acetyl-CoA acyltransferase: 107719432, 107721451; acetyl-CoA acyltransferase 1: 107741015, 107758307.
Step 9: Lauroyl-CoA => 2-trans-Dodecenoyl-CoA. Lauroyl-CoA + FAD <=> 2-trans-Dodecenoyl-CoA + FADH2 (R03857, EC 1.3.3.6, 1.3.8.7, 1.3.8.8). Catalysed by acyl-CoA oxidase: acox3, acox1; acyl-CoA dehydrogenase: acadm; long-chain-acyl-CoA dehydrogenase: acadl.
Step 10: 2-trans-Dodecenoyl-CoA <=> (S)-3-Hydroxydodecanoyl-CoA. (S)-3-Hydroxydodecanoyl-CoA <=> 2-trans-Dodecenoyl-CoA + H2O (R04170, EC 4.2.1.17). Catalysed by enoyl-CoA hydratase: 107725439, echs1; enoyl-CoA hydratase / 3-hydroxyacyl-CoA dehydrogenase / 3,2-trans-enoyl-CoA isomerase: ehhadh; enoyl-CoA hydratase / long-chain 3-hydroxyacyl-CoA dehydrogenase: 107721447, 107741851, 107752738.
Step 11: (S)-3-Hydroxydodecanoyl-CoA <=> 3-Oxododecanoyl-CoA. (S)-3-Hydroxydodecanoyl-CoA + NAD+ <=> 3-Oxododecanoyl-CoA + NADH + H+ (R04741, EC 1.1.1.211, 1.1.1.35). Catalysed by 3-hydroxyacyl-CoA dehydrogenase: 107729339, hadh; enoyl-CoA hydratase / 3-hydroxyacyl-CoA dehydrogenase / 3,2-trans-enoyl-CoA isomerase: ehhadh; enoyl-CoA hydratase / long-chain 3-hydroxyacyl-CoA dehydrogenase: 107721447, 107741851, 107752738.
Step 12: 3-Oxododecanoyl-CoA <=> Decanoyl-CoA + Acetyl-CoA. Decanoyl-CoA + Acetyl-CoA <=> CoA + 3-Oxododecanoyl-CoA (R04742, EC 2.3.1.16). Catalysed by acetyl-CoA acyltransferase 2: 107752996, acaa2; acetyl-CoA acyltransferase: 107719432, 107721451; acetyl-CoA acyltransferase 1: 107741015, 107758307.
Step 13: Decanoyl-CoA => trans-Dec-2-enoyl-CoA. Decanoyl-CoA + FAD <=> trans-Dec-2-enoyl-CoA + FADH2 (R04754, EC 1.3.3.6, 1.3.8.7, 1.3.8.8). Catalysed by acyl-CoA oxidase: acox3, acox1; acyl-CoA dehydrogenase: acadm; long-chain-acyl-CoA dehydrogenase: acadl.
Step 14: trans-Dec-2-enoyl-CoA <=> (S)-Hydroxydecanoyl-CoA. (S)-Hydroxydecanoyl-CoA <=> trans-Dec-2-enoyl-CoA + H2O (R04744, EC 4.2.1.17). Catalysed by enoyl-CoA hydratase: 107725439, echs1; enoyl-CoA hydratase / 3-hydroxyacyl-CoA dehydrogenase / 3,2-trans-enoyl-CoA isomerase: ehhadh; enoyl-CoA hydratase / long-chain 3-hydroxyacyl-CoA dehydrogenase: 107721447, 107741851, 107752738.
Step 15: (S)-Hydroxydecanoyl-CoA <=> 3-Oxodecanoyl-CoA. (S)-Hydroxydecanoyl-CoA + NAD+ <=> 3-Oxodecanoyl-CoA + NADH + H+ (R04743, EC 1.1.1.211, 1.1.1.35). Catalysed by 3-hydroxyacyl-CoA dehydrogenase: 107729339, hadh; enoyl-CoA hydratase / 3-hydroxyacyl-CoA dehydrogenase / 3,2-trans-enoyl-CoA isomerase: ehhadh; enoyl-CoA hydratase / long-chain 3-hydroxyacyl-CoA dehydrogenase: 107721447, 107741851, 107752738.
Step 16: 3-Oxodecanoyl-CoA <=> Octanoyl-CoA + Acetyl-CoA. Octanoyl-CoA + Acetyl-CoA <=> CoA + 3-Oxodecanoyl-CoA (R03778, EC 2.3.1.16). Catalysed by acetyl-CoA acyltransferase 2: 107752996, acaa2; acetyl-CoA acyltransferase: 107719432, 107721451; acetyl-CoA acyltransferase 1: 107741015, 107758307.
Step 17: Octanoyl-CoA => trans-Oct-2-enoyl-CoA. Octanoyl-CoA + FAD <=> trans-Oct-2-enoyl-CoA + FADH2 (R03777, EC 1.3.3.6, 1.3.8.7, 1.3.8.8). Catalysed by acyl-CoA oxidase: acox3, acox1; acyl-CoA dehydrogenase: acadm; long-chain-acyl-CoA dehydrogenase: acadl.
Step 18: trans-Oct-2-enoyl-CoA <=> (S)-3-Hydroxyoctanoyl-CoA. (S)-3-Hydroxyoctanoyl-CoA <=> trans-Oct-2-enoyl-CoA + H2O (R04746, EC 4.2.1.17). Catalysed by enoyl-CoA hydratase: 107725439, echs1; enoyl-CoA hydratase / 3-hydroxyacyl-CoA dehydrogenase / 3,2-trans-enoyl-CoA isomerase: ehhadh; enoyl-CoA hydratase / long-chain 3-hydroxyacyl-CoA dehydrogenase: 107721447, 107741851, 107752738.
Step 19: (S)-3-Hydroxyoctanoyl-CoA <=> 3-Oxooctanoyl-CoA. (S)-3-Hydroxyoctanoyl-CoA + NAD+ <=> 3-Oxooctanoyl-CoA + NADH + H+ (R04745, EC 1.1.1.211, 1.1.1.35). Catalysed by 3-hydroxyacyl-CoA dehydrogenase: 107729339, hadh; enoyl-CoA hydratase / 3-hydroxyacyl-CoA dehydrogenase / 3,2-trans-enoyl-CoA isomerase: ehhadh; enoyl-CoA hydratase / long-chain 3-hydroxyacyl-CoA dehydrogenase: 107721447, 107741851, 107752738.
Step 20: 3-Oxooctanoyl-CoA <=> Hexanoyl-CoA + Acetyl-CoA. Hexanoyl-CoA + Acetyl-CoA <=> CoA + 3-Oxooctanoyl-CoA (R04747, EC 2.3.1.16). Catalysed by acetyl-CoA acyltransferase 2: 107752996, acaa2; acetyl-CoA acyltransferase: 107719432, 107721451; acetyl-CoA acyltransferase 1: 107741015, 107758307.
Step 21: Hexanoyl-CoA => trans-Hex-2-enoyl-CoA. Hexanoyl-CoA + FAD <=> trans-Hex-2-enoyl-CoA + FADH2 (R04751, EC 1.3.3.6, 1.3.8.1, 1.3.8.5, 1.3.8.7, 1.3.8.8). Catalysed by acyl-CoA oxidase: acox3, acox1; butyryl-CoA dehydrogenase: 107741687, 107758629; acyl-CoA dehydrogenase: acadm; long-chain-acyl-CoA dehydrogenase: acadl; short-chain 2-methylacyl-CoA dehydrogenase: acadsb (107746745).
Step 22: trans-Hex-2-enoyl-CoA <=> (S)-Hydroxyhexanoyl-CoA. (S)-Hydroxyhexanoyl-CoA <=> trans-Hex-2-enoyl-CoA + H2O (R04749, EC 4.2.1.17). Catalysed by enoyl-CoA hydratase: 107725439, echs1; enoyl-CoA hydratase / 3-hydroxyacyl-CoA dehydrogenase / 3,2-trans-enoyl-CoA isomerase: ehhadh; enoyl-CoA hydratase / long-chain 3-hydroxyacyl-CoA dehydrogenase: 107721447, 107741851, 107752738.
Step 23: (S)-Hydroxyhexanoyl-CoA <=> 3-Oxohexanoyl-CoA. (S)-Hydroxyhexanoyl-CoA + NAD+ <=> 3-Oxohexanoyl-CoA + NADH + H+ (R04748, EC 1.1.1.211, 1.1.1.35). Catalysed by 3-hydroxyacyl-CoA dehydrogenase: 107729339, hadh; enoyl-CoA hydratase / 3-hydroxyacyl-CoA dehydrogenase / 3,2-trans-enoyl-CoA isomerase: ehhadh; enoyl-CoA hydratase / long-chain 3-hydroxyacyl-CoA dehydrogenase: 107721447, 107741851, 107752738.
Step 24: 3-Oxohexanoyl-CoA <=> Butanoyl-CoA + Acetyl-CoA. Acetyl-CoA + Butanoyl-CoA <=> CoA + 3-Oxohexanoyl-CoA (R01177, EC 2.3.1.16, 2.3.1.9). Catalysed by acetyl-CoA C-acetyltransferase: 107726488, 107732634, 107743429, 107758700; acetyl-CoA acyltransferase 2: 107752996, acaa2; acetyl-CoA acyltransferase: 107719432, 107721451; acetyl-CoA acyltransferase 1: 107741015, 107758307.

The pathway described above: Fatty acid metabolism - Sinocyclocheilus rhinocerous
KEGG pathway srx01212
Class: Pathway map
